Transport, Outer Membrane Porin in an organism or community that the file does not name
Subsystem of SRR9222001.asm1 (Gibbons-Lab/2021_microbiome_course_data), a genome-scale metabolic model of an organism or community that the file does not name. It holds 83 reactions and 7 genes.
The model file names no subsystems; reactions are grouped by the subsystem or pathway that their identifiers have in BiGG, VMH, KEGG or MetaCyc, so a group may be only a fragment of its pathway.

1. 3AMP transport via diffusion (extracellular to periplasm) (3AMPtex)
   3 AMP [extracellular space] <-> 3 AMP [periplasm]

2. 3CMP transport via diffusion (extracellular to periplasm) (3CMPtex)
   3 CMP [extracellular space] <-> 3 CMP [periplasm]

3. 3GMP transport via diffusion (extracellular to periplasm) (3GMPtex)
   Guanosine 3 phosphate [extracellular space] <-> Guanosine 3 phosphate [periplasm]

4. 3UMP transport via diffusion (extracellular to periplasm) (3UMPtex)
   3 UMP [extracellular space] <-> 3 UMP [periplasm]

5. 5-Dehydro-D-gluconate transport via diffusion (extracellular to periplasm) (5DGLCNtex)
   5-Dehydro-D-gluconate [extracellular space] <-> 5-Dehydro-D-gluconate [periplasm]

6. N-Acetyl-D-glucosamine transport via diffusion (extracellular to periplasm) (ACGAtex)
   N-Acetyl-D-glucosamine [extracellular space] <-> N-Acetyl-D-glucosamine [periplasm]

7. Adenine transport via diffusion (extracellular to periplasm) (ADEtex)
   Adenine [extracellular space] <-> Adenine [periplasm]

8. AEP transport via diffusion extracellular to periplasm (AEPtex)
   2-Aminoethylphosphonate [extracellular space] <-> 2-Aminoethylphosphonate [periplasm]

9. D-alanyl-D-alanine (DalaDala) transport via diffusion (extracellular to periplasm) (ALAALAtex)
   D-Alanyl-D-alanine [extracellular space] <-> D-Alanyl-D-alanine [periplasm]

10. L-alanine transport via diffusion (extracellular to periplasm) (ALAtex)
   L-Alanine [extracellular space] <-> L-Alanine [periplasm]

11. L-arginine transport via diffusion (extracellular to periplasm) (ARGtex)
   L-Arginine [extracellular space] <-> L-Arginine [periplasm]

12. L-asparagine transport via diffusion (extracellular to periplasm) (ASNtex)
   L-Asparagine [extracellular space] <-> L-Asparagine [periplasm]

13. Cadmium (Cd+2) transport via diffusion (extracellular to periplasm) (CD2tex)
   Cadmium [extracellular space] <-> Cadmium [periplasm]

14. Choline transport via diffusion (extracellular to periplasm) (CHLtex)
   Choline [extracellular space] <-> Choline [periplasm]

15. Cellobiose transport transport via diffusion extracellular to periplasm (CLBtex)
   Cellobiose [extracellular space] <-> Cellobiose [periplasm]

16. Chloride (Cl-1) transport via diffusion (extracellular to periplasm) (CLtex)
   Chloride [extracellular space] <-> Chloride [periplasm]

17. Chloramphenicol transport via diffusion (extracellular to periplasm) (CMtex)
   Chloramphenicol [extracellular space] <-> Chloramphenicol [periplasm]

18. CO2 transport via diffusion (extracellular to periplasm) (CO2tex)
   CO2 [extracellular space] <-> CO2 [periplasm]
   Genes: none (spontaneous)

19. L-carnitine transport via diffusion (extracellular to periplasm) (CRNtex)
   L-Carnitine [extracellular space] <-> L-Carnitine [periplasm]

20. 1,5-Diaminopentane transport via diffusion (extracellular to periplasm) (DAPtex)
   1,5-Diaminopentane [extracellular space] <-> 1,5-Diaminopentane [periplasm]

21. Decanoate transport via diffusion (extracellular to periplasm) (DCAtex)
   Decanoate (n-C10:0) [extracellular space] <-> Decanoate (n-C10:0) [periplasm]

22. Doxorubicin transport via diffusion (extracellular to periplasm) (DOXRBCNtex)
   Doxorubicin [extracellular space] <-> Doxorubicin [periplasm]

23. Ethanolamine transport via diffusion (extracellular) (ETHAtex)
   Ethanolamine [extracellular space] <-> Ethanolamine [periplasm]

24. Iron (II) transport via diffusion (extracellular to periplasm) (FE2tex)
   Fe2+ [extracellular space] <-> Fe2+ [periplasm]
   Genes: k141_195_41

25. D-fructuronate transport via diffusion (extracellular) (FRUURtex)
   D-Fructuronate [extracellular space] <-> D-Fructuronate [periplasm]

26. D-fructose transport via diffusion (extracellular to periplasm) (FRUtex)
   D-Fructose [extracellular space] <-> D-Fructose [periplasm]

27. L-fucose transport via diffusion (extracellular to periplasm) (FUCtex)
   L-Fucose [extracellular space] <-> L-Fucose [periplasm]

28. Fusidic acid transport via diffusion (extracellular to periplasm) (FUSAtex)
   Fusidic acid [extracellular space] <-> Fusidic acid [periplasm]

29. D-glucose 1-phosphate transport via diffusion (G1Ptex)
   D-Glucose 1-phosphate [extracellular space] <-> D-Glucose 1-phosphate [periplasm]

30. Glycero-3-phosphoethanolamine transport via diffusion (extracellular to periplasm) (G3PEtex)
   Sn-Glycero-3-phosphoethanolamine [extracellular space] <-> Sn-Glycero-3-phosphoethanolamine [periplasm]

31. D-gluconate transport via diffusion (extracellular to periplasm) (GLCNtex)
   D-Gluconate [extracellular space] <-> D-Gluconate [periplasm]

32. D-glucuronat transport via diffusion (extracellular to periplasm) (GLCURtex)
   D-Glucuronate [extracellular space] <-> D-Glucuronate [periplasm]

33. L-glutamine transport via diffusion (extracellular to periplasm) (GLNtex)
   L-Glutamine [extracellular space] <-> L-Glutamine [periplasm]

34. L-glutamate transport via diffusion (extracellular to periplasm) (GLUtex)
   L-Glutamate [extracellular space] <-> L-Glutamate [periplasm]

35. Glycine betaine transport via diffusion (extracellular to periplasm) (GLYBtex)
   Glycine betaine [extracellular space] <-> Glycine betaine [periplasm]

36. Glycerol-2-phosphate transport via diffusion (extracellular to periplasm) (GLYC2Ptex)
   Glycerol 2-phosphate [extracellular space] <-> Glycerol 2-phosphate [periplasm]

37. Guanosine transport via diffusion (extracellular to periplasm) (GSNtex)
   Guanosine [extracellular space] <-> Guanosine [periplasm]

38. Hydrogen peroxide transport via diffusion (external) (H2O2tex)
   Hydrogen peroxide [extracellular space] <-> Hydrogen peroxide [periplasm]
   Genes: none (spontaneous)

39. H2O transport via diffusion (extracellular to periplasm) (H2Otex)
   H2O [extracellular space] <-> H2O [periplasm]
   Genes: k141_82_106 (can also be spontaneous)

40. H2s transport via diffusion (extracellular to periplasm) (H2Stex)
   Hydrogen sulfide [extracellular space] <-> Hydrogen sulfide [periplasm]

41. Hydrogen transport via diffusion (extracellular to periplasm) (H2tex)
   Hydrogen [extracellular space] <-> Hydrogen [periplasm]
   Genes: k141_113_17 and k141_291_301 and k141_291_303

42. L-histidine transport via diffusion (extracellular to periplasm) (HIStex)
   L-Histidine [extracellular space] <-> L-Histidine [periplasm]

43. Hexanoate transport via diffusion (extracellular to periplasm) (HXAtex)
   Hexanoate (n-C6:0) [extracellular space] <-> Hexanoate (n-C6:0) [periplasm]

44. L-idonate transport via diffusion (extracellular to periplasm) (IDONtex)
   L-Idonate [extracellular space] <-> L-Idonate [periplasm]

45. L-isoleucine transport via diffusion (extracellular to periplasm) (ILEtex)
   L-Isoleucine [extracellular space] <-> L-Isoleucine [periplasm]

46. Indole transport via diffusion (extracellular to periplasm) (INDOLEtex)
   Indole [extracellular space] <-> Indole [periplasm]

47. L-alanyl-L-glutamate transport via diffusion (extracellular to periplasm) (LALALGLUtex)
   L-alanine-L-glutamate [extracellular space] <-> L-alanine-L-glutamate [periplasm]

48. Lactose transport via diffusion (extracellular to periplasm) (LCTStex)
   Lactose [extracellular space] <-> Lactose [periplasm]

49. L-leucine transport via diffusion (extracellular to periplasm) (LEUtex)
   L-Leucine [extracellular space] <-> L-Leucine [periplasm]

50. L-Lyxose transport via diffusion (extracellular to periplasm) (LYXtex)
   L-Lyxose [extracellular space] <-> L-Lyxose [periplasm]

51. D-mannose transport via diffusion (extracellular to periplasm) (MANtex)
   D-Mannose [extracellular space] <-> D-Mannose [periplasm]

52. Methanol transport via diffusion (extracellular to periplasm) (MEOHtex)
   Methanol [extracellular space] <-> Methanol [periplasm]
   Genes: none (spontaneous)

53. L-methionine transport via diffusion (extracellular to periplasm) (METtex)
   L-Methionine [extracellular space] <-> L-Methionine [periplasm]

54. Magnesium (Mg+2) transport via diffusion (extracellular to periplasm) (MG2tex)
   Magnesium [extracellular space] <-> Magnesium [periplasm]
   Genes: k141_387_43

55. Ammonia transport via diffusion (extracellular to periplasm) (NH4tex)
   Ammonium [extracellular space] <-> Ammonium [periplasm]
   Genes: none (spontaneous)

56. NMN transport via diffusion (extracellular to periplasm) (NMNtex)
   NMN [extracellular space] <-> NMN [periplasm]

57. Nitrite transport via diffusion (extracellular to periplasm) (NO2tex)
   Nitrite [extracellular space] <-> Nitrite [periplasm]

58. Nitrate transport via diffusion (extracellular to periplasm) (NO3tex)
   Nitrate [extracellular space] <-> Nitrate [periplasm]

59. Oxygen transport via diffusion (extracellular to periplasm) (O2tex)
   O2 [extracellular space] <-> O2 [periplasm]
   Genes: none (spontaneous)

60. Octanoate transport via diffusion (extracellular to periplasm) (OCTAtex)
   Octanoate (n-C8:0) [extracellular space] <-> Octanoate (n-C8:0) [periplasm]

61. Ornithine transport via diffusion (extracellular to periplasm) (ORNtex)
   Ornithine [extracellular space] <-> Ornithine [periplasm]

62. Phenethylacetaldehyde transport via diffusion (extracellular to periplasm) (PACALDtex)
   Phenylacetaldehyde [extracellular space] <-> Phenylacetaldehyde [periplasm]

63. Phenethylamine transport via diffusion (extracellular to periplasm) (PEAMNtex)
   Phenethylamine [extracellular space] <-> Phenethylamine [periplasm]

64. L-Prolinylglycine transport via diffusion (extracellular to periplasm) (PROGLYtex)
   L-Prolinylglycine [extracellular space] <-> L-Prolinylglycine [periplasm]

65. L-proline transport via diffusion (extracellular to periplasm) (PROtex)
   L-Proline [extracellular space] <-> L-Proline [periplasm]

66. Phospho-L-serine transport via diffusion (extracellular to periplasm) (PSERtex)
   O-Phospho-L-serine [extracellular space] <-> O-Phospho-L-serine [periplasm]

67. Putrescine transport via diffusion (extracellular to periplasm) (PTRCtex)
   Putrescine [extracellular space] <-> Putrescine [periplasm]

68. Ribose 5-phosphate transport via diffusion (extracellular to periplasm) (R5Ptex)
   Alpha-D-Ribose 5-phosphate [extracellular space] <-> Alpha-D-Ribose 5-phosphate [periplasm]

69. L-rhamnose transport via diffusion (extracellular to periplasm) (RMNtex)
   L-Rhamnose [extracellular space] <-> L-Rhamnose [periplasm]

70. Selenate transport via diffusion (extracellular to periplasm) (SELtex)
   Selenate [extracellular space] <-> Selenate [periplasm]

71. Selenite transport via diffusion (extracellular to periplasm) (SLNTtex)
   Selenite [extracellular space] <-> Selenite [periplasm]

72. Sulfite transport via diffusion (extracellular to periplasm) (SO3tex)
   Sulfite [extracellular space] <-> Sulfite [periplasm]

73. Sulfate transport via diffusion (extracellular to periplasm) (SO4tex)
   Sulfate [extracellular space] <-> Sulfate [periplasm]
   Genes: k141_298_86

74. Sucrose transport transport via diffusion (extracellular to periplasm) (SUCRtex)
   Sucrose [extracellular space] <-> Sucrose [periplasm]

75. Thymidine transport via diffusion (extracellular to periplasm) (THMDtex)
   Thymidine [extracellular space] <-> Thymidine [periplasm]

76. Phospho-L-threonine transport via diffusion (extracellular to periplasm) (THRPtex)
   L-Threonine O-3-phosphate [extracellular space] <-> L-Threonine O-3-phosphate [periplasm]

77. Trehalose transport via diffusion (extracellular to periplasm) (TREtex)
   Trehalose [extracellular space] <-> Trehalose [periplasm]

78. Thiosulfate transport via diffusion (extracellular to periplasm) (TSULtex)
   Thiosulfate [extracellular space] <-> Thiosulfate [periplasm]

79. Tetracycline transport via diffusion (extracellular to periplasm) (TTRCYCtex)
   Tetracycline [extracellular space] <-> Tetracycline [periplasm]

80. UMP transport via diffusion (extracellular to periplasm) (UMPtex)
   UMP [extracellular space] <-> UMP [periplasm]

81. L-valine transport via diffusion (extracellular to periplasm) (VALtex)
   L-Valine [extracellular space] <-> L-Valine [periplasm]

82. Xanthine transport via diffusion (extracellular to periplasm) (XANtex)
   Xanthine [extracellular space] <-> Xanthine [periplasm]

83. D-xylose transport via diffusion (extracellular to periplasm) (XYLtex)
   D-Xylose [extracellular space] <-> D-Xylose [periplasm]